AGORA2 Gordonia terrae C 6: Propanoate metabolism
Organism: Gordonia terrae C 6
12 reactions and 57 genes.
Reactions are grouped by the subsystem they have in other AGORA2 strains.

- 2-Hydroxybutyrate + NAD+ ⇌ 2-Oxobutanoate + H+ + NADH in the cytoplasm. 2-Hydroxybutyrate:NAD+ Oxidoreductase (EC 1.1.1.27), encoded by g.31992.CDS.4616 or g.31992.CDS.2389 or g.31992.CDS.1494.
- Acetoacetate + ATP + CoA → Acetoacetyl-CoA + AMP + Diphosphate in the cytoplasm. Acetoacetyl Coenzyme A:Acetate Coa-Transferase (EC 6.2.1.16), encoded by g.31992.CDS.3209 or g.31992.CDS.1923 or g.31992.CDS.583 or g.31992.CDS.3373 or g.31992.CDS.3556 or g.31992.CDS.4046 or g.31992.CDS.1985 or g.31992.CDS.3109 or g.31992.CDS.583 or g.31992.CDS.874 or g.31992.CDS.1219 or g.31992.CDS.225 or g.31992.CDS.845 or g.31992.CDS.2964 or g.31992.CDS.1249 or g.31992.CDS.617 or g.31992.CDS.1912 or g.31992.CDS.4036 or g.31992.CDS.1047 or g.31992.CDS.4517 or g.31992.CDS.1552 or g.31992.CDS.143 or g.31992.CDS.2533 or g.31992.CDS.1333 or g.31992.CDS.3968 or g.31992.CDS.270 or g.31992.CDS.896 or g.31992.CDS.241 or g.31992.CDS.785 or g.31992.CDS.932 or g.31992.CDS.84 or g.31992.CDS.1581 or g.31992.CDS.3196 or g.31992.CDS.419 or g.31992.CDS.1794 or g.31992.CDS.4633 or g.31992.CDS.4449 or g.31992.CDS.2553 or g.31992.CDS.876 or g.31992.CDS.4126 or g.31992.CDS.1627 or g.31992.CDS.2620 or g.31992.CDS.496 or g.31992.CDS.3373.
- (Z)-but-2-ene-1,2,3-tricarboxylate + H2O ⇌ (2S,3R)-3-hydroxybutane-1,2,3-tricarboxylate in the cytoplasm. 2-Methylisocitrate Dehydratase (EC 4.2.1.99), encoded by g.31992.CDS.267.
- (2S,3R)-3-hydroxybutane-1,2,3-tricarboxylate ⇌ Pyruvate + Succinate in the cytoplasm. methylisocitrate lyase (EC 4.1.3.30), encoded by g.31992.CDS.2368 or g.31992.CDS.2874.
- Malonyl-CoA + Pyruvate ⇌ Acetyl-CoA + Oxaloacetate in the cytoplasm. Malonyl CoA pyruvate carboxytransferase, encoded by g.31992.CDS.78.
- (S)-methylmalonyl-CoA(5-) + Pyruvate ⇌ Oxaloacetate + Propanoyl-CoA in the cytoplasm. S 2 Methyl 3 oxopropanoyl CoA pyruvate carboxyltransferase, encoded by g.31992.CDS.78.
- phosphate + Propanoyl-CoA → CoA + Propanoyl phosphate in the cytoplasm. Phosphate acetyltransferase (EC 2.3.1.8), encoded by g.31992.CDS.4248.
- ADP + Propanoyl phosphate ⇌ ATP + Propionate in the cytoplasm. Propionate kinase (EC 2.7.2.1), encoded by g.31992.CDS.4140.
- ATP + CoA + Propionate → ADP + phosphate + Propanoyl-CoA in the cytoplasm. Acetate Coenzyme A Ligase (ADP-Forming) (EC 6.2.1.13), encoded by g.31992.CDS.4501 or g.31992.CDS.3149.
- Succinyl-CoA ⇌ (R)-methylmalonyl-CoA(5-) in the cytoplasm. Methylmalonyl-CoA mutase (EC 5.4.99.2), encoded by g.31992.CDS.817.
- (R)-methylmalonyl-CoA(5-) ⇌ (S)-methylmalonyl-CoA(5-) in the cytoplasm. methylmalonyl-CoA epimerase (EC 5.1.99.1), encoded by g.31992.CDS.1582 or g.31992.CDS.3661.
- CoA + 3-oxopropanoate + NADP+ ⇌ H+ + Malonyl-CoA + NADPH in the cytoplasm. 3-Oxopropanoate:NADP+ oxidoreductase (decarboxylating, CoA-acetylating), encoded by g.31992.CDS.3844.

Genes: g.31992.CDS.4616, g.31992.CDS.2389, g.31992.CDS.1494, g.31992.CDS.3209, g.31992.CDS.1923, g.31992.CDS.583, g.31992.CDS.3373, g.31992.CDS.3556, g.31992.CDS.4046, g.31992.CDS.1985, g.31992.CDS.3109, g.31992.CDS.874, g.31992.CDS.1219, g.31992.CDS.225, g.31992.CDS.845, g.31992.CDS.2964, g.31992.CDS.1249, g.31992.CDS.617, g.31992.CDS.1912, g.31992.CDS.4036, g.31992.CDS.1047, g.31992.CDS.4517, g.31992.CDS.1552, g.31992.CDS.143, g.31992.CDS.2533, g.31992.CDS.1333, g.31992.CDS.3968, g.31992.CDS.270, g.31992.CDS.896, g.31992.CDS.241, g.31992.CDS.785, g.31992.CDS.932, g.31992.CDS.84, g.31992.CDS.1581, g.31992.CDS.3196, g.31992.CDS.419, g.31992.CDS.1794, g.31992.CDS.4633, g.31992.CDS.4449, g.31992.CDS.2553, g.31992.CDS.876, g.31992.CDS.4126, g.31992.CDS.1627, g.31992.CDS.2620, g.31992.CDS.496, g.31992.CDS.4501, g.31992.CDS.3149, g.31992.CDS.78, g.31992.CDS.2368, g.31992.CDS.2874, g.31992.CDS.267, g.31992.CDS.1582, g.31992.CDS.3661, g.31992.CDS.817, g.31992.CDS.3844, g.31992.CDS.4140, g.31992.CDS.4248